One subsystem of Chalmers_halov2 (helloftroy/PhD-Programs), a genome-scale metabolic model of an organism or community that the file does not name: 5 reactions and 6 genes.
The model file names no subsystems; reactions are grouped by the subsystem or pathway that their identifiers have in BiGG, VMH, KEGG or MetaCyc, so a group may be only a fragment of its pathway.

reaction | equation | compartment | EC | gene rule | PMID
glycolate dehydrogenase | ETR-Quinones + Glycolate → ETR-Quinols + Glyoxylate | cytosol | - | TD01GL003031 or TD01GL003030 or TD01GL003032 | -
Glyoxalate carboligase | 2 Glyoxylate + H+ → CO2 + 2-Hydroxy-3-oxopropanoate | cytosol | - | TD01GL001375 | -
Tartronate semialdehyde reductase | NADH + H+ + 2-Hydroxy-3-oxopropanoate ⇌ (R)-Glycerate + NAD+ | cytosol | - | TD01GL001377 | -
Malate synthase | Acetyl-CoA + H2O + Glyoxylate → CoA + L-Malate + H+ | cytosol | - | TD01GL003666 | -
glycolate oxidase;glycolate dehydrogenase | an oxidized electron carrier + Glycolate → A(H2) + Glyoxylate | cytosol | - | TD01GL003031 or TD01GL003030 or TD01GL003032 | -

Subsystem: superpathway of glycol metabolism and degradation